Pentose phosphate pathway in Rhodococcus equi ATCC 33707
Subsystem of AGORA 1.03 Rhodococcus equi ATCC 33707, a genome-scale metabolic model of Rhodococcus equi ATCC 33707. It holds 20 reactions and 24 genes.

- ATP + 2-deoxy-D-ribose => 2-deoxy-D-ribose 5-phosphate(2-) + ADP + proton in the cytosol. Deoxyribokinase (EC 2.7.1.15), encoded by g.26854.CDS.867 or g.26854.CDS.3373 or g.26854.CDS.4001.
- 2-deoxy-D-ribose 5-phosphate(2-) <=> acetaldehyde + Glyceraldehyde 3-phosphate in the cytosol. 2-Deoxy-D-ribose-5-phosphate acetaldehyde-lyase, encoded by g.26854.CDS.1298.
- Glyceraldehyde 3-phosphate + Sedoheptulose 7-phosphate <=> D-Erythrose 4-phosphate + D-Fructose 6-phosphate in the cytosol. Transaldolase (EC 2.2.1.2), encoded by 525370.3.peg.4110.
- Sedoheptulose 1,7-bisphosphate <=> Dihydroxyacetone phosphate + D-Erythrose 4-phosphate in the cytosol. Sedoheptulose 1,7-bisphosphate D-glyceraldehyde-3-phosphate-lyase (EC 4.1.2, 4.1.2.13), encoded by ((g.26854.CDS.1928)) or ((g.26854.CDS.3444)).
- D-Erythrose 4-phosphate + D-xylulose 5-phosphate(2-) <=> D-Fructose 6-phosphate + Glyceraldehyde 3-phosphate in the cytosol. Transketolase (EC 2.2.1.1), encoded by 525370.3.peg.4109.
- alpha-D-Ribose 5-phosphate + D-xylulose 5-phosphate(2-) <=> Glyceraldehyde 3-phosphate + Sedoheptulose 7-phosphate in the cytosol. Transketolase (EC 2.2.1.1), encoded by 525370.3.peg.4109.
- ATP + Sedoheptulose 7-phosphate => ADP + proton + Sedoheptulose 1,7-bisphosphate in the cytosol. ATPSedoheptulose 7-phosphate 1-phosphotransferase (EC 2.7.1, 2.7.1.11), encoded by g.26854.CDS.3914.
- beta-D-glucose 6-phosphate + Nicotinamide adenine dinucleotide phosphate <=> 6-phospho-D-glucono-1,5-lactone + proton + Nicotinamide adenine dinucleotide phosphate - reduced in the cytosol. beta-D-Glucose-6-phosphateNADP+ 1-oxoreductase (EC 1.1.1.363, 1.1.1.49), encoded by 525370.3.peg.4111.
- D-Glucose 6-phosphate + Nicotinamide adenine dinucleotide phosphate <=> 6-phospho-D-glucono-1,5-lactone + proton + Nicotinamide adenine dinucleotide phosphate - reduced in the cytosol. Glucose 6-Phosphate Dehydrogenase (EC 1.1.1.363, 1.1.1.49), encoded by 525370.3.peg.4111.
- 6-phospho-D-glucono-1,5-lactone + Water => 6-Phospho-D-gluconate + proton in the cytosol. 6-Phosphogluconolactonase (EC 3.1.1.31), encoded by 525370.3.peg.4113.
- 6-Phospho-D-gluconate + Nicotinamide adenine dinucleotide phosphate => carbon dioxide + Nicotinamide adenine dinucleotide phosphate - reduced + D-ribulose 5-phosphate(2-) in the cytosol. Phosphogluconate Dehydrogenase (EC 1.1.1.351, 1.1.1.44), encoded by 525370.3.peg.4135 or 525370.3.peg.4906.
- ATP + D-ribulose <=> ADP + proton + D-ribulose 5-phosphate(2-) in the cytosol. D-ribulokinase (reversible) (EC 2.7.1.16, 2.7.1.47), encoded by g.26854.CDS.4701.
- D-ribulose 5-phosphate(2-) <=> D-xylulose 5-phosphate(2-) in the cytosol. Ribulose 5-Phosphate 3-Epimerase (EC 5.1.3.1), encoded by ((g.26854.CDS.285)) or ((g.26854.CDS.1998 or g.26854.CDS.501)).
- hydrogenphosphate + D-xylulose 5-phosphate(2-) => Acetyl phosphate + Glyceraldehyde 3-phosphate + Water in the cytosol. D-Xylulose 5-phosphate D-glyceraldehyde-3-phosphate-lyase, encoded by g.26854.CDS.386.
- alpha-D-Ribose 5-phosphate <=> D-ribulose 5-phosphate(2-) in the cytosol. Ribose-5-Phosphate Isomerase (EC 5.3.1.6), encoded by 525370.3.peg.3439.
- 6-Phospho-D-gluconate + Nicotinamide adenine dinucleotide => carbon dioxide + Nicotinamide adenine dinucleotide - reduced + D-ribulose 5-phosphate(2-) in the cytosol. phosphogluconate dehydrogenase, NAD-dependent, encoded by g.26854.CDS.4384 or g.26854.CDS.4396.
- ATP + D-gluconate => 6-Phospho-D-gluconate + ADP + proton in the cytosol. gluconokinase (EC 2.7.1.12), encoded by ((g.26854.CDS.65)) or ((g.26854.CDS.65)).
- alpha-D-Ribose 1-phosphate <=> alpha-D-Ribose 5-phosphate in the cytosol. Phosphopentomutase (EC 5.4.2, 5.4.2.2, 5.4.2.7), encoded by g.26854.CDS.3296.
- ATP + alpha-D-Ribose 5-phosphate <=> AMP + proton + 5-Phospho-alpha-D-ribose 1-diphosphate in the cytosol. Phosphoribosylpyrophosphate Synthetase (EC 2.7.6.1), encoded by g.26854.CDS.4102.
- ATP + D-ribose => ADP + proton + alpha-D-Ribose 5-phosphate in the cytosol. Ribokinase (EC 2.7.1.15), encoded by g.26854.CDS.4001 or g.26854.CDS.867 or g.26854.CDS.3373.